Reactions with no subsystem in Sinorhizobium meliloti (strain AK83) (part 1 of 8)
Subsystem of Path2Models BMID000000140734, a genome-scale metabolic model of Sinorhizobium meliloti (strain AK83). It holds 940 reactions and 893 genes.

reaction | equation | compartment | EC | gene rule | PMID
MNXR14767_i: Cystathionine L-homocysteine-lyase (deaminating) | H2O + cystathionine ⇌ homocysteine zwitterion + NH4(+) + pyruvate | intracellular | 4.4.1.8 | Sinme_1282 | -
MNXR61902_i | H2O + a [protein]-L-glutamine ⇌ NH4(+) + peptidyl-glutamate | intracellular | 3.5.1.44 | MetaCyc_GJDT_342_MONOMER | -
MNXR62022_i | methanol + peptidyl-glutamate ⇌ a protein-L-glutamate--O5-methyl-ester + H2O | intracellular | 3.1.1.61 | MetaCyc_GJDT_6634_MONOMER or MetaCyc_GJDT_6108_MONOMER or MetaCyc_GJDT_340_MONOMER | -
MNXR61903_i | S-adenosyl-L-methionine + peptidyl-glutamate ⇌ a protein-L-glutamate--O5-methyl-ester + S-adenosyl-L-homocysteine | intracellular | 2.1.1.80 | MetaCyc_GJDT_5319_MONOMER or MetaCyc_GJDT_6104_MONOMER or MetaCyc_GJDT_339_MONOMER | -
MNXR62389_i | S-adenosyl-L-homocysteine + malonyl-CoA methyl ester ⇌ S-adenosyl-L-methionine + malonyl-CoA | intracellular | 2.1.1.197 | - | -
MNXR63796_i | H(+) + a dodecanoyl-[acp] + malonyl-CoA ⇌ CoA + CO(2) + a 3-oxo-myristoyl-[acp] | intracellular | 2.3.1.41 | MetaCyc_GJDT_1944_MONOMER or MetaCyc_GJDT_1030_MONOMER or MetaCyc_GJDT_3637_MONOMER | -
MNXR23878_i | H(+) + NADPH + a 3-oxo-myristoyl-[acp] ⇌ NADP(+) + an (3R)-3-hydroxymyristoyl-[acp] | intracellular | 1.1.1.100 | MetaCyc_GJDT_6247_MONOMER or MetaCyc_GJDT_948_MONOMER | -
MNXR23879_i | H2O + a trans tetradec-2-enoyl-[acp] ⇌ an (3R)-3-hydroxymyristoyl-[acp] | intracellular | 4.2.1.59 | MetaCyc_GJDT_1326_MONOMER | -
MNXR38093_i | H(+) + UDP-2,3-bis(3-hydroxytetradecanoyl)-D-glucosamine(2-) + holo-[acyl-carrier protein] ⇌ UDP-3-O-[(3R)-3-hydroxytetradecanoyl]-D-glucosamine(1-) + an (3R)-3-hydroxymyristoyl-[acp] | intracellular | 2.3.1.191 | MetaCyc_GJDT_1325_MONOMER | -
MNXR38095_i | UDP-N-acetyl-alpha-D-glucosamine(2-) + an (3R)-3-hydroxymyristoyl-[acp] ⇌ UDP-3-O-[(3R)-3-hydroxytetradecanoyl]-N-acetyl-alpha-D-glucosamine + holo-[acyl-carrier protein] | intracellular | 2.3.1.129 | MetaCyc_GJDT_1327_MONOMER | -
MNXR37201_i | holo-[acyl-carrier protein] + Kdo2-lipid A(6-) ⇌ (KDO)2-(lauroyl)-lipid IVA + a myristoyl-[acp] | intracellular | 2.3.1.- | MetaCyc_GJDT_1941_MONOMER | -
MNXR63797_i | H(+) + a myristoyl-[acp] + malonyl-CoA ⇌ CoA + CO(2) + a 3-oxo-palmitoyl-[acp] | intracellular | 2.3.1.41 | MetaCyc_GJDT_1944_MONOMER or MetaCyc_GJDT_1030_MONOMER or MetaCyc_GJDT_3637_MONOMER | -
MNXR23882_i | H(+) + NADPH + a 3-oxo-palmitoyl-[acp] ⇌ an (R)-3-hydroxypalmitoyl-[acp] + NADP(+) | intracellular | 1.1.1.100 | MetaCyc_GJDT_6247_MONOMER or MetaCyc_GJDT_948_MONOMER | -
MNXR20008_i | H2O + a trans hexadecenoyl-[acp] ⇌ an (R)-3-hydroxypalmitoyl-[acp] | intracellular | 4.2.1.59 | - | -
MNXR21508_i | H(+) + an enoylglutaryl-[acp] methyl ester + NADPH ⇌ a glutaryl-[acp] methyl ester + NADP(+) | intracellular | 1.3.1.10 | - | -
MNXR37413_i | a 3-oxo-pimelyl-[acp] methyl ester + CO(2) + holo-[acyl-carrier protein] ⇌ a glutaryl-[acp] methyl ester + a malonyl-[acp] | intracellular | 2.3.1.41 | MetaCyc_GJDT_1030_MONOMER or MetaCyc_GJDT_3637_MONOMER | -
MNXR62388_i | a 3-oxo-glutaryl-[acp] methyl ester + CoA + CO(2) ⇌ a malonyl-[acp] + malonyl-CoA methyl ester | intracellular | 2.3.1.180 | - | -
MNXR64010_i | a cis,cis-delta11,29-C48:2-[acp] + a malonyl-[acp] ⇌ a cis,cis-delta13,31-3-oxo-C50:2-[acp] + CO(2) + holo-[acyl-carrier protein] | intracellular | 2.3.1.179 | MetaCyc_GJDT_6396_MONOMER or MetaCyc_GJDT_950_MONOMER or MetaCyc_GJDT_1943_MONOMER | -
MNXR64011_i | H(+) + a cis,cis-delta13,31-3-oxo-C50:2-[acp] + NADPH ⇌ a cis,cis-delta13,31-3-hydroxy C50:2-[acp] + NADP(+) | intracellular | 1.1.1.100 | MetaCyc_GJDT_6247_MONOMER or MetaCyc_GJDT_948_MONOMER or MetaCyc_GJDT_6855_MONOMER or MetaCyc_GJDT_3793_MONOMER or MetaCyc_GJDT_3834_MONOMER or MetaCyc_GJDT_4027_MONOMER or MetaCyc_GJDT_4160_MONOMER or MetaCyc_GJDT_4357_MONOMER or MetaCyc_GJDT_4431_MONOMER or MetaCyc_GJDT_4495_MONOMER or MetaCyc_GJDT_4619_MONOMER or MetaCyc_GJDT_4945_MONOMER or MetaCyc_GJDT_5322_MONOMER or MetaCyc_GJDT_5341_MONOMER or MetaCyc_GJDT_5464_MONOMER or MetaCyc_GJDT_5533_MONOMER or MetaCyc_GJDT_5542_MONOMER or MetaCyc_GJDT_5604_MONOMER or MetaCyc_GJDT_5768_MONOMER or MetaCyc_GJDT_5923_MONOMER or MetaCyc_GJDT_6021_MONOMER or MetaCyc_GJDT_6140_MONOMER or MetaCyc_GJDT_6232_MONOMER or MetaCyc_GJDT_6394_MONOMER or MetaCyc_GJDT_6650_MONOMER or MetaCyc_GJDT_6661_MONOMER or MetaCyc_GJDT_6663_MONOMER or MetaCyc_GJDT_6665_MONOMER or MetaCyc_GJDT_6666_MONOMER or MetaCyc_GJDT_6670_MONOMER or MetaCyc_GJDT_325_MONOMER or MetaCyc_GJDT_540_MONOMER or MetaCyc_GJDT_1513_MONOMER or MetaCyc_GJDT_1544_MONOMER or MetaCyc_GJDT_1621_MONOMER or MetaCyc_GJDT_1625_MONOMER or MetaCyc_GJDT_1629_MONOMER or MetaCyc_GJDT_1781_MONOMER or MetaCyc_GJDT_1811_MONOMER or MetaCyc_GJDT_2263_MONOMER or MetaCyc_GJDT_2405_MONOMER or MetaCyc_GJDT_2633_MONOMER or MetaCyc_GJDT_2640_MONOMER or MetaCyc_GJDT_2650_MONOMER or MetaCyc_GJDT_2654_MONOMER or MetaCyc_GJDT_3119_MONOMER or MetaCyc_GJDT_3155_MONOMER or MetaCyc_GJDT_3343_MONOMER or MetaCyc_GJDT_3758_MONOMER | -
MNXR21512_i | H(+) + an enoylpimelyl-[acp] methyl ester + NADPH ⇌ a pimelyl-[acp] methyl ester + NADP(+) | intracellular | 1.3.1.10 | - | -
MNXR21513_i | H(+) + a pimelyl-[acp] + methanol ⇌ a pimelyl-[acp] methyl ester + H2O | intracellular | 3.1.1.85 | - | -
MNXR36761_i | H2O + NADP(+) + 6-methoxy-2-octaprenylhydroquinone ⇌ H(+) + 2-methoxy-6-(all-trans-octaprenyl)phenol + dioxygen + NADPH | intracellular | 1.14.13.- | MetaCyc_GJDT_3238_MONOMER | -
RXN-13991 | a 7,8-dihydroxy-long-chain acyl-[acp]: + dioxygen + a reduced flavodoxin ⇌ 7-oxoheptanoyl-[acyl-carrier-protein]: + an n-alkanal + 2 H2O + an oxidized flavodoxin | intracellular | - | - | -
RXN-13834 | acyl-[acyl-carrier protein] + 2 a reduced flavodoxin + 3 dioxygen ⇌ a pimelyl-[acp] + an n-alkanal + 2 an oxidized flavodoxin + 3 H2O + H(+) | intracellular | - | - | -
RXN-13837 | 7-oxoheptanoyl-[acyl-carrier-protein]: + an oxidized flavodoxin + H2O ⇌ a pimelyl-[acp] + a reduced flavodoxin + H(+) | intracellular | - | - | -
MNXR37414_i | H(+) + a pimelyl-[acp] + L-alanine zwitterion ⇌ 8-amino-7-oxononanoic acid zwitterion + CO(2) + holo-[acyl-carrier protein] | intracellular | 2.3.1.47 | MetaCyc_GJDT_6730_MONOMER or MetaCyc_GJDT_6807_MONOMER or MetaCyc_GJDT_222_MONOMER | -
MNXR61130_i: acyl-ACP:sn-glycerol-3-phosphate 1-O-acyltransferase | sn-glycerol 3-phosphate(2-) + acyl-[acyl-carrier protein] ⇌ 1-acyl-sn-glycerol 3-phosphate + holo-[acyl-carrier protein] | intracellular | 2.3.1.15 | - | -
MNXR61131_i: acyl-ACP:1-acyl-sn-glycerol-3-phosphate 2-O-acyltransferase | a 1,2-diacylglycerol-3-phosphate + holo-[acyl-carrier protein] ⇌ 1-acyl-sn-glycerol 3-phosphate + acyl-[acyl-carrier protein] | intracellular | 2.3.1.51 | - | -
RXN-13835 | acyl-[acyl-carrier protein] + a reduced flavodoxin + dioxygen ⇌ a 7-hydroxy-long-chain acyl-[acp]: + an oxidized flavodoxin + H2O | intracellular | - | - | -
RXN-13836 | a 7-hydroxy-long-chain acyl-[acp]: + a reduced flavodoxin + dioxygen ⇌ a 7,8-dihydroxy-long-chain acyl-[acp]: + an oxidized flavodoxin + H2O | intracellular | - | - | -
MNXR24366_i | H2O + dGTP(3-) + an oxidized flavodoxin ⇌ a reduced flavodoxin + GTP | intracellular | - | - | -
MNXR24363_i | H2O + dCTP(3-) + an oxidized flavodoxin ⇌ a reduced flavodoxin + CTP(3-) | intracellular | - | - | -
MNXR24364_i | H2O + an oxidized flavodoxin + dUTP(3-) ⇌ UTP (3-) + a reduced flavodoxin | intracellular | - | - | -
MNXR24365_i | H2O + dATP + an oxidized flavodoxin ⇌ ATP + a reduced flavodoxin | intracellular | - | - | -
MNXR20356_i | H(+) + an oxidized flavodoxin + NADPH ⇌ a reduced flavodoxin + NADP(+) | intracellular | 1.18.1.2 | MetaCyc_GJDT_1293_MONOMER | -
MNXR61626_i | H(+) + NADPH + acetoacetyl-CoA ⇌ (S)-3-hydroxybutanoyl-CoA(4-) + NADP(+) | intracellular | 1.1.1.157 | MetaCyc_GJDT_2743_MONOMER | -
MNXR62429_i | H(+) + NADH(2-) + acetoacetyl-CoA ⇌ (S)-3-hydroxybutanoyl-CoA(4-) + NAD(+) | intracellular | 1.1.1.35 | MetaCyc_GJDT_2266_MONOMER | -
MNXR15207_i: 2-Propyn-1-al:NAD+ oxidoreductase | H2O + prop-2-ynal + NAD(+) ⇌ 2 H(+) + NADH(2-) + propynoate | intracellular | 1.2.1.3 | Sinme_3282 or Sinme_4533 or Sinme_4900 or Sinme_6222 | -
MNXR4132_i: pyruvate:NAD+ 2-oxidoreductase (CoA-acetylating) | CoA + pyruvate + NAD(+) ⇌ NADH(2-) + CO(2) + acetyl-CoA(4-) | intracellular | 1.2.1.-, 1.2.1.51, 1.2.4.1, 1.8.1.4, 2.3.1.12 | Sinme_1246 or Sinme_1247 or Sinme_1248 or Sinme_1251 or Sinme_2991 or Sinme_3101 or MetaCyc_GJDT_3154_MONOMER | -
MNXR48676_i: Acetyl-CoA:carbon-dioxide ligase (ADP-forming) | acetyl-CoA(4-) + Carboxybiotin-carboxyl-carrier protein ⇌ malonyl-CoA(5-) + Holo-[carboxylase] | intracellular | 6.4.1.2 | Sinme_1114 or Sinme_1115 or Sinme_2738 or Sinme_3361 or Sinme_6686 | -
MNXR48675_i: biotin-carboxyl-carrier-protein:carbon-dioxide ligase (ADP-forming) | ATP + bicarbonate + Holo-[carboxylase] ⇌ Carboxybiotin-carboxyl-carrier protein + ADP + phosphate | intracellular | 6.3.4.14 | Sinme_1114 or Sinme_6686 or Sinme_1115 or Sinme_2738 or Sinme_3361 | -
R10219_i: Tetrahydrosarcinapterin + Acetyl-CoA <=> 5-Methyl-H4SPT + CoA + CO | 5,6,7,8-tetrahydrosarcinapterin + acetyl-CoA(4-) ⇌ 5-methyltetrahydrosarcinapterin(4-) + CoA + carbon monoxide(1+) | intracellular | 2.3.1.- | Sinme_3044 or Sinme_3046 or Sinme_4036 or Sinme_4037 | -
MNXR62627_i | CoA + 3-oxohexanoyl-CoA ⇌ acetyl-CoA(4-) + butanoyl-CoA | intracellular | 2.3.1.16 | MetaCyc_GJDT_180_MONOMER | -
MNXR22325_i | CoA + 3,22-dioxochol-4-en-24-oyl-CoA ⇌ acetyl-CoA(4-) + 3-oxo-23,24-bisnorchol-4-en-22-oyl-CoA | intracellular | 2.3.1.16 | MetaCyc_GJDT_180_MONOMER | -
MNXR61995_i | CoA + 3-oxo-fatty acyl-CoA(4-) ⇌ acetyl-CoA(4-) + a 2,3,4-saturated fatty acyl CoA | intracellular | 2.3.1.16 | MetaCyc_GJDT_180_MONOMER | -
MNXR61858_i | diphosphate(3-) + AMP + a 2,3,4-saturated fatty acyl CoA ⇌ CoA + ATP + a 2,3,4-saturated fatty acid | intracellular | 6.2.1.3 | MetaCyc_GJDT_4443_MONOMER or MetaCyc_GJDT_5253_MONOMER or MetaCyc_GJDT_123_MONOMER | -
MNXR64144_i | H2O + fatty aldehyde + NAD(+) ⇌ 2 H(+) + NADH(2-) + a 2,3,4-saturated fatty acid | intracellular | 1.2.1.- | - | -
MNXR595_i: 2-Oxoglutarate dehydrogenase complex | CoA + 2-oxoglutarate + NAD(+) ⇌ NADH(2-) + CO(2) + succinyl-CoA(5-) | intracellular | 1.2.1.52, 1.2.4.2, 1.8.1.4, 2.3.1.61 | Sinme_1251 or Sinme_2991 or Sinme_3101 or Sinme_3105 or Sinme_3106 or Sinme_4151 | -
MNXR48459_i: 3-methyl-2-oxobutanoate:[dihydrolipoyllysine-residue (2-methylpropanoyl)transferase] lipoyllysine 2-oxidoreductase (decarboxylating, acceptor-2-methylpropanoylating) | H(+) + 3-methyl-2-oxobutanoate + Enzyme N6-(lipoyl)lysine ⇌ CO(2) + [Dihydrolipoyllysine-residue (2-methylpropanoyl)transferase] S-(2-methylpropanoyl)dihydrolipoyllysine | intracellular | 1.2.4.4 | Sinme_2988 or Sinme_2989 or Sinme_4150 | -
MNXR48658_i: (S)-3-Methyl-2-oxopentanoate:[dihydrolipoyllysine-residue (2-methylpropanoyl)transferase] lipoyllysine 2-oxidoreductase (decarboxylating, acceptor-2-methylpropanoylating) | H(+) + (S)-3-methyl-2-oxovalerate + Enzyme N6-(lipoyl)lysine ⇌ CO(2) + [Dihydrolipoyllysine-residue (2-methylpropanoyl)transferase] S-(2-methylbutanoyl)dihydrolipoyllysine | intracellular | 1.2.4.4 | Sinme_2988 or Sinme_2989 or Sinme_4150 | -
MNXR48460_i: 4-methyl-2-oxopentanoate:[dihydrolipoyllysine-residue (2-methylpropanoyl)transferase] lipoyllysine 2-oxidoreductase (decarboxylating, acceptor-2-methylpropanoylating) | H(+) + 4-methyl-2-oxopentanoate + Enzyme N6-(lipoyl)lysine ⇌ CO(2) + [Dihydrolipoyllysine-residue (2-methylpropanoyl)transferase] S-(3-methylbutanoyl)dihydrolipoyllysine | intracellular | 1.2.4.4 | Sinme_2988 or Sinme_2989 or Sinme_4150 | -
MNXR48458_i: 2-oxoglutarate:[dihydrolipoyllysine-residue succinyltransferase]-lipoyllysine 2-oxidoreductase (decarboxylating, acceptor-succinylating) | 2 H(+) + 2-oxoglutarate + Enzyme N6-(lipoyl)lysine ⇌ CO(2) + [Dihydrolipoyllysine-residue succinyltransferase] S-succinyldihydrolipoyllysine | intracellular | 1.2.4.2 | Sinme_1251 or Sinme_2991 or Sinme_3101 or Sinme_3105 or Sinme_3106 or Sinme_4151 | -
MNXR55423_i: R09094 | H(+) + formate ⇌ CO(2) + H2 | intracellular | - | Sinme_3059 or Sinme_3061 or Sinme_3063 or Sinme_3064 or Sinme_5503 or Sinme_5504 or Sinme_5505 or Sinme_5595 | -
MNXR5662_i: RXN-13158.c | NAD(+) + (2R,3S)-3-isopropylmalate(2-) ⇌ NADH(2-) + CO(2) + 4-methyl-2-oxopentanoate | intracellular | 1.1.1.85 | Sinme_3302 or MetaCyc_GJDT_3357_MONOMER | -
MNXR61624_i | CoA + 4-methyl-2-oxopentanoate + NAD(+) ⇌ NADH(2-) + CO(2) + isovaleryl-CoA | intracellular | 1.2.1.- | MetaCyc_GJDT_3037_MONOMER | -
MNXR63858_i | an oxidized electron-transfer flavoprotein + isovaleryl-CoA ⇌ a reduced electron-transfer flavoprotein + 3-methylcrotonyl-CoA | intracellular | 1.3.8.4 | MetaCyc_GJDT_5066_MONOMER or MetaCyc_GJDT_589_MONOMER | -
MNXR20180_i | crotonoyl-CoA(4-) + a reduced electron-transfer flavoprotein ⇌ an oxidized electron-transfer flavoprotein + butanoyl-CoA | intracellular | 1.3.8.1 | MetaCyc_GJDT_4354_MONOMER or MetaCyc_GJDT_6022_MONOMER or MetaCyc_GJDT_181_MONOMER or MetaCyc_GJDT_2267_MONOMER | -
MNXR62994_i | an oxidized electron-transfer flavoprotein + a short-chain 2,3,4-saturated fatty acyl CoA ⇌ a reduced electron-transfer flavoprotein + a short-chain trans-2,3-dehydroacyl-CoA | intracellular | 1.3.8.1 | MetaCyc_GJDT_4354_MONOMER or MetaCyc_GJDT_6022_MONOMER or MetaCyc_GJDT_181_MONOMER or MetaCyc_GJDT_2267_MONOMER | -
MNXR20413_i | an oxidized electron-transfer flavoprotein + glutaryl-CoA(5-) ⇌ a reduced electron-transfer flavoprotein + trans-glutaconyl-CoA | intracellular | 1.3.8.- | MetaCyc_GJDT_4923_MONOMER | -
MNXR20414_i | CO(2) + crotonoyl-CoA(4-) + a reduced electron-transfer flavoprotein ⇌ an oxidized electron-transfer flavoprotein + glutaryl-CoA(5-) | intracellular | 1.3.8.6 | MetaCyc_GJDT_4923_MONOMER | -
MNXR36760_i | an oxidized electron-transfer flavoprotein + 2-methylbutanoyl-CoA ⇌ a reduced electron-transfer flavoprotein + 2-methylbut-2-enoyl-CoA | intracellular | 1.3.8.5 | - | -
MNXR61857_i | an oxidized electron-transfer flavoprotein + a 2,3,4-saturated fatty acyl CoA ⇌ a reduced electron-transfer flavoprotein + a trans-2-enoyl-CoA | intracellular | 1.3.8.- | - | -
MNXR61470_i | a reduced electron-transfer flavoprotein + L-glutamine residue ⇌ an ubiquinol + an oxidized electron-transfer flavoprotein | intracellular | 1.5.5.1 | MetaCyc_GJDT_756_MONOMER | -
MNXR21696_i | H(+) + an ubiquinol + S-adenosyl-L-homocysteine ⇌ S-adenosyl-L-methionine + a demethylated ubiquinol | intracellular | 2.1.1.64 | MetaCyc_GJDT_2712_MONOMER | -
MNXR57577_i | 3 H(+) + 5'-deoxyadenosine + formate + L-methionine zwitterion + 4-amino-2-methyl-5-phosphonatomethylpyrimidine(2-) + carbon monoxide ⇌ S-adenosyl-L-methionine + 5-amino-1-(5-phosphonato-D-ribosyl)imidazol-3-ium | intracellular | 4.1.99.17 | MetaCyc_GJDT_4281_MONOMER | -
MNXR36762_i | H(+) + 5-methoxy-2-methyl-3-octaprenylhydroquinone + S-adenosyl-L-homocysteine ⇌ S-adenosyl-L-methionine + 6-methoxy-2-octaprenylhydroquinone | intracellular | 2.1.1.201 | MetaCyc_GJDT_3760_MONOMER | -
MNXR23725_i | H(+) + S-adenosyl-L-homocysteine + ubiquinol-10 ⇌ S-adenosyl-L-methionine + 3-demethylubiquinol-10 | intracellular | 2.1.1.64 | MetaCyc_GJDT_2712_MONOMER | -
MNXR1632_i | H(+) + S-adenosyl-L-homocysteine + ubiquinol-8 ⇌ S-adenosyl-L-methionine + 3-demethylubiquinol-8 | intracellular | 2.1.1.64 | MetaCyc_GJDT_3781_MONOMER or MetaCyc_GJDT_4438_MONOMER or MetaCyc_GJDT_2712_MONOMER | -
MNXR62055_i | H2O + 3-demethylubiquinol-8 + an oxidized electron acceptor ⇌ 5-methoxy-2-methyl-3-octaprenylhydroquinone + AH2 + dioxygen | intracellular | 1.14.-.- | MetaCyc_GJDT_3238_MONOMER | -
MNXR56677_i: succinate:acceptor oxidoreductase | AH2 + fumarate(2-) ⇌ succinate(2-) + an oxidized electron acceptor | intracellular | 1.3.99.1 | Sinme_3122 or Sinme_3123 or Sinme_3124 or Sinme_3125 or MetaCyc_GJDT_3605_MONOMER | -
MNXR62255_i | 2 H(+) + ascorbate + an oxidized electron acceptor ⇌ AH2 + Ascorbate radical | intracellular | - | - | -
MNXR63289_i | H(+) + 2-acetyllactate + an oxidized electron acceptor ⇌ CO(2) + butane-2,3-dione + AH2 | intracellular | - | - | -
MNXR57578_i | 2 H(+) + 2-iminoacetate + 5'-deoxyadenosine + L-methionine zwitterion + 4-methylphenol + an oxidized electron acceptor ⇌ S-adenosyl-L-methionine + AH2 + L-tyrosine zwitterion | intracellular | 4.1.99.19 | - | -
MNXR58323_i | 2 H2O + linoleate + an oxidized electron acceptor ⇌ AH2 + oleate + dioxygen | intracellular | 1.14.19.-, 1.14.19.6 | MetaCyc_GJDT_5498_MONOMER or MetaCyc_GJDT_5198_MONOMER | -
MNXR57817_i: hydrogen:(acceptor) oxidoreductase | AH2 ⇌ an oxidized electron acceptor + H2 | intracellular | 1.12.1.2, 1.12.2.1, 1.12.99.6 | - | -
MNXR56260_i: NADPH:acceptor oxidoreductase | H(+) + NADPH + an oxidized electron acceptor ⇌ AH2 + NADP(+) | intracellular | 1.6.99.1, 1.6.99.6 | MetaCyc_GJDT_6658_MONOMER or MetaCyc_GJDT_1144_MONOMER or MetaCyc_GJDT_3693_MONOMER | -
MNXR56309_i: NADH:acceptor oxidoreductase | H(+) + NADH(2-) + an oxidized electron acceptor ⇌ AH2 + NAD(+) | intracellular | 1.6.99.3, 1.6.99.5 | MetaCyc_GJDT_1077_MONOMER or MetaCyc_GJDT_1085_MONOMER or MetaCyc_GJDT_6084_MONOMER or MetaCyc_GJDT_6085_MONOMER or MetaCyc_GJDT_6087_MONOMER or MetaCyc_GJDT_6088_MONOMER or MetaCyc_GJDT_6089_MONOMER or MetaCyc_GJDT_6090_MONOMER or MetaCyc_GJDT_6092_MONOMER or MetaCyc_GJDT_6094_MONOMER or MetaCyc_GJDT_6095_MONOMER or MetaCyc_GJDT_6096_MONOMER or MetaCyc_GJDT_6098_MONOMER or MetaCyc_GJDT_710_MONOMER or MetaCyc_GJDT_713_MONOMER or MetaCyc_GJDT_1076_MONOMER or MetaCyc_GJDT_1078_MONOMER or MetaCyc_GJDT_1080_MONOMER or MetaCyc_GJDT_1081_MONOMER or MetaCyc_GJDT_1083_MONOMER or MetaCyc_GJDT_1084_MONOMER or MetaCyc_GJDT_1088_MONOMER or MetaCyc_GJDT_1089_MONOMER or MetaCyc_GJDT_1090_MONOMER or MetaCyc_GJDT_3010_MONOMER or MetaCyc_GJDT_3012_MONOMER or MetaCyc_GJDT_3116_MONOMER | -
MNXR56450_i: Isoquinoline:acceptor 1-oxidoreductase (hydroxylating) | H2O + isoquinoline + an oxidized electron acceptor ⇌ AH2 + isoquinolin-1(2H)-one | intracellular | 1.3.99.16 | MetaCyc_GJDT_3839_MONOMER or MetaCyc_GJDT_3840_MONOMER or MetaCyc_GJDT_3900_MONOMER or MetaCyc_GJDT_3901_MONOMER or MetaCyc_GJDT_6069_MONOMER or MetaCyc_GJDT_6070_MONOMER | -
MNXR61183_i: L-sorbose:acceptor 1-oxidoreductase | AH2 + L-xylo-hexos-2-ulose ⇌ L-sorbopyranose + an oxidized electron acceptor | intracellular | 1.1.99.32 | MetaCyc_GJDT_6030_MONOMER | -
MNXR63686_i | H(+) + 2-dehydro-L-idonate + AH2 ⇌ L-sorbosone 2,6-lactone + H2O + an oxidized electron acceptor | intracellular | 1.1.1.- | MetaCyc_GJDT_6279_MONOMER | -
MNXR63616_i | L-xylo-hexos-2-ulose ⇌ L-sorbosone 2,6-lactone | intracellular | - | - | -
MNXR63618_i | H(+) + ascorbate + AH2 ⇌ L-sorbosone 1,4-lactone + an oxidized electron acceptor | intracellular | - | MetaCyc_GJDT_6279_MONOMER | -
MNXR63617_i | L-xylo-hexos-2-ulose ⇌ L-sorbosone 1,4-lactone | intracellular | - | - | -
MNXR63425_i | 4 H(+) + 2 4-hydroxy-1-pyrroline-2-carboxylate + AH2 ⇌ 2 cis-4-hydroxy-D-proline zwitterion + an oxidized electron acceptor | intracellular | 1.5.1.- | - | -
MNXR61178_i: ammonia monooxygenase | H2O + hydroxylamine + an oxidized electron acceptor ⇌ NH4(+) + AH2 + dioxygen | intracellular | 1.14.99.39 | - | -
MNXR62000_i | pyruvate + AH2 ⇌ (S)-lactate + an oxidized electron acceptor | intracellular | - | MetaCyc_GJDT_6054_MONOMER | -
MNXR57340_i: formate:acceptor oxidoreductase | H(+) + formate + an oxidized electron acceptor ⇌ CO(2) + AH2 | intracellular | 1.1.99.33 | MetaCyc_GJDT_5569_MONOMER or MetaCyc_GJDT_5570_MONOMER or MetaCyc_GJDT_3114_MONOMER | -
MNXR56657_i: D-Gluconate:acceptor 2-oxidoreductase | AH2 + 2-dehydro-D-gluconate ⇌ D-gluconate + an oxidized electron acceptor | intracellular | 1.1.99.3 | MetaCyc_GJDT_3841_MONOMER or MetaCyc_GJDT_696_MONOMER | -
MNXR58298_i | H2O + carbon monoxide + an oxidized electron acceptor ⇌ CO(2) + AH2 | intracellular | 1.2.99.2 | MetaCyc_GJDT_21_MONOMER or MetaCyc_GJDT_4101_MONOMER or MetaCyc_GJDT_4102_MONOMER or MetaCyc_GJDT_3097_MONOMER or MetaCyc_GJDT_3098_MONOMER or MetaCyc_GJDT_3099_MONOMER | -
MNXR62680_i | AH2 + (2E)-3-[(3aS,4S,5R,7aS)-5-hydroxy-7a-methyl-1-oxo-octahydro-1H-inden-4-yl]prop-2-enoyl-CoA ⇌ 5-hydroxy-3-[(3aS,4S,5R,7aS)-7a-methyl-1,5-dioxo-octahydro-1H-inden-4-yl]propanoyl-CoA + an oxidized electron acceptor | intracellular | 1.3.99.- | MetaCyc_GJDT_6022_MONOMER | -
MNXR22342_i | H(+) + NADPH + 3-[(3aS,4S,7aS)-7a-methyl-1,5-dioxo-octahydro-1H-inden-4-yl]propanoyl-CoA ⇌ 5-hydroxy-3-[(3aS,4S,5R,7aS)-7a-methyl-1,5-dioxo-octahydro-1H-inden-4-yl]propanoyl-CoA + NADP(+) | intracellular | 1.1.1.145 | - | -
MNXR62649_i | H(+) + C20 3-dehydrosphinganine + NADPH ⇌ C20 sphinganine + NADP(+) | intracellular | 1.1.1.102 | MetaCyc_GJDT_221_MONOMER | -
MNXR62701_i | H(+) + NADPH + selenodiglutathione(2-) ⇌ H(+) + NADP(+) + glutathione + glutathioselenol(1-) | intracellular | - | - | -
MNXR62703_i | H(+) + NADPH + glutathioselenol(1-) ⇌ NADP(+) + glutathione + hydrogen selenide | intracellular | - | - | -
MNXR62674_i | 3 H(+) + selenous acid + AMP + glutathione disulfide(2-) ⇌ 2 H(+) + adenosine 5'-phosphoselenate + 2 glutathione | intracellular | 1.8.4.9 | - | -
MNXR63158_i | glutathione + 4-hydroxynon-2-enal ⇌ 4-hydroxy-2-nonenal-glutathione conjugate | intracellular | 2.5.1.18 | MetaCyc_GJDT_506_MONOMER or MetaCyc_GJDT_675_MONOMER or MetaCyc_GJDT_677_MONOMER or MetaCyc_GJDT_769_MONOMER or MetaCyc_GJDT_970_MONOMER or MetaCyc_GJDT_981_MONOMER or MetaCyc_GJDT_1470_MONOMER or MetaCyc_GJDT_2070_MONOMER or MetaCyc_GJDT_2139_MONOMER or MetaCyc_GJDT_3317_MONOMER or MetaCyc_GJDT_3503_MONOMER or MetaCyc_GJDT_3697_MONOMER or MetaCyc_GJDT_3722_MONOMER or MetaCyc_GJDT_2453_MONOMER | -
MNXR20437_i | glutathione + RX ⇌ HX + a glutathione-toxin conjugate | intracellular | 2.5.1.18 | MetaCyc_GJDT_506_MONOMER or MetaCyc_GJDT_675_MONOMER or MetaCyc_GJDT_677_MONOMER or MetaCyc_GJDT_769_MONOMER or MetaCyc_GJDT_970_MONOMER or MetaCyc_GJDT_981_MONOMER or MetaCyc_GJDT_1470_MONOMER or MetaCyc_GJDT_2070_MONOMER or MetaCyc_GJDT_2139_MONOMER or MetaCyc_GJDT_3317_MONOMER or MetaCyc_GJDT_3503_MONOMER or MetaCyc_GJDT_3697_MONOMER or MetaCyc_GJDT_3722_MONOMER or MetaCyc_GJDT_2453_MONOMER | -
MNXR61974_i | H(+) + 2,4-dinitrophenyl-S-glutathione + Cl(-) ⇌ 1-chloro-2,4-dinitrobenzene + glutathione | intracellular | 2.5.1.18 | MetaCyc_GJDT_506_MONOMER or MetaCyc_GJDT_675_MONOMER or MetaCyc_GJDT_677_MONOMER or MetaCyc_GJDT_769_MONOMER or MetaCyc_GJDT_970_MONOMER or MetaCyc_GJDT_981_MONOMER or MetaCyc_GJDT_1470_MONOMER or MetaCyc_GJDT_2070_MONOMER or MetaCyc_GJDT_2139_MONOMER or MetaCyc_GJDT_3317_MONOMER or MetaCyc_GJDT_3503_MONOMER or MetaCyc_GJDT_3697_MONOMER or MetaCyc_GJDT_3722_MONOMER or MetaCyc_GJDT_2453_MONOMER | -
MNXR20655_i | 2 glutathione + an oxidized glutaredoxin ⇌ glutathione disulfide(2-) + a reduced glutaredoxin | intracellular | 1.8.4.- | - | -
MNXR24028_i | H2O + arsenite(1-) + an oxidized glutaredoxin ⇌ a reduced glutaredoxin + arsenate(2-) | intracellular | 1.20.4.1 | MetaCyc_GJDT_879_MONOMER | -
MNXR37677_i | purine ribonucleoside + arsenate(2-) ⇌ ribose-1-arsenate + purine nucleobase | intracellular | 2.4.2.1 | MetaCyc_GJDT_3521_MONOMER | -
RXN-14029 | a purine 2'-deoxyribonucleoside: + phosphate ⇌ purine nucleobase + 2-deoxy-alpha-D-ribose 1-phosphate(2-) | intracellular | - | MetaCyc_GJDT_3521_MONOMER | -
MNXR37237_i | purine ribonucleoside + phosphate ⇌ alpha-D-ribose 1-phosphate(2-) + purine nucleobase | intracellular | 2.4.2.1 | MetaCyc_GJDT_3521_MONOMER | -
MNXR23659_i | hypoglycin A + glutathione ⇌ hypoglycin B + L-cysteinylglycine | intracellular | 2.3.2.2 | MetaCyc_GJDT_4309_MONOMER | -
MNXR59599_i: S-(2-Hydroxyacyl)glutathione hydrolase | H2O + S-(2-hydroxyacyl)glutathione ⇌ glutathione + 2-hydroxy carboxylate | intracellular | 3.1.2.6 | MetaCyc_GJDT_2762_MONOMER | -
MNXR22277_i | H(+) + 3-dehydro-D-sphinganine + NADPH ⇌ L-threo-sphinganine + NADP(+) | intracellular | 1.1.1.102 | MetaCyc_GJDT_221_MONOMER | -
RXN0-7020 | 2,5-didehydro-D-gluconate + NADPH + H(+) ⇌ 2-dehydro-L-idonate + NADP(+) | intracellular | - | MetaCyc_GJDT_685_MONOMER | -
RXN0-7021 | 2-dehydro-L-idonate + NADPH + H(+) ⇌ L-idonate + NADP(+) | intracellular | - | MetaCyc_GJDT_3562_MONOMER | -
MNXR6719_i | H(+) + NADPH + 5-dehydro-D-gluconate ⇌ L-idonate + NADP(+) | intracellular | 1.1.1.128, 1.1.1.264 | MetaCyc_GJDT_3804_MONOMER | -
MNXR21918_i | H(+) + NADH(2-) + 5-dehydro-D-gluconate ⇌ L-idonate + NAD(+) | intracellular | 1.1.1.264, 1.1.1.n8 | MetaCyc_GJDT_3804_MONOMER | -
MNXR61938_i | DNA + NAD(+) + (deoxynucleotides)(m) ⇌ AMP + beta-nicotinamide D-ribonucleotide + (deoxynucleotides)(m) | intracellular | 6.5.1.2 | MetaCyc_GJDT_5120_MONOMER or MetaCyc_GJDT_2179_MONOMER | -
MNXR61937_i | diphosphate(3-) + AMP + deoxyribonucleotide ⇌ deoxyribonucleotide + ATP + (deoxynucleotides)(m) | intracellular | 6.5.1.1 | MetaCyc_GJDT_5120_MONOMER or MetaCyc_GJDT_2179_MONOMER | -
MNXR6860_i: Cyclopentanol:NAD+ oxidoreductase | H(+) + NADH(2-) + cyclopentanone ⇌ cyclopentanol + NAD(+) | intracellular | 1.1.1.163, 1.1.1.245 | MetaCyc_GJDT_432_MONOMER | -
MNXR17174_i: mannitol:NAD+ 1-oxidoreductase | H(+) + NADH(2-) + D-mannopyranose ⇌ D-mannitol + NAD(+) | intracellular | 1.1.1.255 | MetaCyc_GJDT_2790_MONOMER | -
MNXR20535_i | H(+) + NADH(2-) + keto-D-fructose ⇌ D-mannitol + NAD(+) | intracellular | 1.1.1.67 | MetaCyc_GJDT_4358_MONOMER or MetaCyc_GJDT_2525_MONOMER | -
MNXR2968_i: L-Histidinol:NAD+ oxidoreductase | 3 H(+) + 2 NADH(2-) + L-histidine zwitterion ⇌ L-histidinol(1+) + H2O + 2 NAD(+) | intracellular | 1.1.1.23 | MetaCyc_GJDT_304_MONOMER | -
MNXR22092_i | H(+) + a reduced 2[4Fe-4s] ferredoxin + NAD(+) ⇌ NADH(2-) + an oxidized 2[4Fe-4s] ferredoxin | intracellular | 1.18.1.3 | MetaCyc_GJDT_5196_MONOMER or MetaCyc_GJDT_507_MONOMER or MetaCyc_GJDT_2610_MONOMER or MetaCyc_GJDT_2614_MONOMER | -
MNXR22348_i | NADH(2-) + H2O ⇌ (6S)-6beta-hydroxy-1,4,5,6-tetrahydronicotinamide adenine dinucleotide | intracellular | - | - | -
MNXR22349_i | NADH(2-) + H2O ⇌ (6R)-6beta-hydroxy-1,4,5,6-tetrahydronicotinamide adenine dinucleotide | intracellular | - | - | -
MNXR20352_i | H(+) + 2 a reduced [2Fe-2S] ferredoxin + NAD(+) ⇌ NADH(2-) + 2 an oxidized [2Fe-2S] ferredoxin | intracellular | 1.18.1.3 | MetaCyc_GJDT_5196_MONOMER or MetaCyc_GJDT_507_MONOMER or MetaCyc_GJDT_2610_MONOMER or MetaCyc_GJDT_2614_MONOMER | -
MNXR5375_i | H(+) + NADH(2-) + D-xylulose ⇌ xylitol + NAD(+) | intracellular | 1.1.1.9 | MetaCyc_GJDT_2612_MONOMER | -
MNXR64148_i | H2O + fatty aldehyde + NAD(+) ⇌ 2 H(+) + NADH(2-) + a straight chain 2,3,4-saturated fatty acid | intracellular | 1.2.1.- | MetaCyc_GJDT_4255_MONOMER or MetaCyc_GJDT_2590_MONOMER | -
MNXR64149_i | diphosphate(3-) + AMP + a straight chain 2,3,4-saturated fatty acyl CoA ⇌ CoA + ATP + a straight chain 2,3,4-saturated fatty acid | intracellular | 6.2.1.- | - | -
MNXR20704_i | H2O + octanal + NAD(+) ⇌ 2 H(+) + NADH(2-) + octanoate | intracellular | 1.2.1.3 | MetaCyc_GJDT_5443_MONOMER or MetaCyc_GJDT_6284_MONOMER or MetaCyc_GJDT_6561_MONOMER or MetaCyc_GJDT_3865_MONOMER or MetaCyc_GJDT_4599_MONOMER or MetaCyc_GJDT_4966_MONOMER or MetaCyc_GJDT_2228_MONOMER or MetaCyc_GJDT_2433_MONOMER or MetaCyc_GJDT_4255_MONOMER or MetaCyc_GJDT_2590_MONOMER | -
MNXR63220_i | H2O + fatty aldehyde + NAD(+) ⇌ H(+) + NADH(2-) + fatty acid anion | intracellular | 1.2.1.3 | MetaCyc_GJDT_4255_MONOMER or MetaCyc_GJDT_2590_MONOMER | -
MNXR7225_i: Aldehyde:oxygen oxidoreductase | H2O + aldehyde + dioxygen ⇌ H(+) + hydrogen peroxide + fatty acid anion | intracellular | 1.2.3.1 | MetaCyc_GJDT_4647_MONOMER | -
MNXR59173_i: Carboxylic-ester hydrolase | H(+) + fatty acid anion + a primary alcohol ⇌ carboxylic ester + H2O | intracellular | 3.1.1.1 | MetaCyc_GJDT_4819_MONOMER or MetaCyc_GJDT_4904_MONOMER or MetaCyc_GJDT_5285_MONOMER | -